Lipoic acid metabolism in Sinorhizobium meliloti GR4
Subsystem of Path2Models BMID000000142118, a genome-scale metabolic model of Sinorhizobium meliloti GR4. It holds 4 reactions and 2 genes.
The model assigns no subsystems; reactions are grouped by the KEGG pathway of their KEGG reaction, so a group may be only a fragment of its pathway. Arrows are two-way because the pipeline did not curate directions.

1. protein N6-(octanoyl)lysine:sulfur sulfurtransferase, EC 2.8.1.8
   2 5'-deoxyadenosine + 2 L-methionine zwitterion + a [lipoyl-carrier protein] N6-lipoyl-L-lysine <=> 2 S-adenosyl-L-methionine + Protein N6-(octanoyl)lysine + 2 a sulfur acceptor  (intracellular)
   Genes: C770_GR4Chr1472
   KEGG R07767

2. octanoyl-[acp]:protein N6-octanoyltransferase, EC 2.3.1.181
   apoprotein + octanoyl-[acyl-carrier protein] <=> Protein N6-(octanoyl)lysine + holo-[acyl-carrier protein]  (intracellular)
   Genes: C770_GR4Chr1413
   KEGG R07766

3. lipoyl-[acp]:protein N6-lipoyltransferase, EC 2.3.1.181
   holo-[acyl-carrier protein] + a [lipoyl-carrier protein] N6-lipoyl-L-lysine <=> Lipoyl-[acp] + apoprotein  (intracellular)
   Genes: C770_GR4Chr1413
   KEGG R07769

4. octanoyl-[acp]:sulfur sulfurtransferase, EC 2.8.1.8
   2 5'-deoxyadenosine + 2 L-methionine zwitterion + Lipoyl-[acp] <=> 2 S-adenosyl-L-methionine + 2 a sulfur acceptor + octanoyl-[acyl-carrier protein]  (intracellular)
   Genes: C770_GR4Chr1472
   KEGG R07768